mcadre_results (LewisLabUCSD/iCHO3K): Glyoxylate and Dicarboxylate Metabolism
Organism: Homo sapiens
11 reactions and 23 genes.

reaction | equation | compartment | EC | gene rule | PMID
GLXO1: glyoxylate oxidase | Glyoxylate + H2O + NAD+ -> 2 H+ + NADH + Oxalate | cytosol | - | (LDHA) or (UEVLD) or (LDHB and LDHA) or (LDHD) or (LDHAL6B) or (LDHB) or (LDHAL6A) or (LDHC) or (LDHD) or (LDHC) | -
GLYCLTDy: Glycolate dehydrogenase (NADP) | Glyoxylate + H+ + NADPH -> Glycolate + NADP+ | cytosol | 1.1.1.79 | GRHPR | -
GLYCTO1p: Glycolate oxidase, peroxisome | Glycolate + O2 -> Glyoxylate + Hydrogen peroxide | peroxisome | 1.1.3.15 | (HAO2) or (HAO1) or (HAO2) | -
GLXO2p: glyoxylate oxidase, peroxisomal | Glyoxylate + H2O + O2 -> Hydrogen peroxide + H+ + Oxalate | peroxisome | 1.2.3.5 | (HAO1) or (HAO2) or (HAO2) | -
HPYRDC: hydroxypyruvate decarboxylase | H+ + Hydroxypyruvate -> CO2 + Glycolaldehyde | cytosol | 4.1.1.40 | - | -
FBA4: D-Fructose 1-phosphate D-glyceraldehyde-3-phosphate-lyase | D-Xylulose 1-phosphate <-> Dihydroxyacetone phosphate + Glycolaldehyde | cytosol | 4.1.2.19 | (ALDOA) or (ALDOB) or (ALDOA) or (ALDOC) or (ALDOA) | -
GCALDD: Glycolaldehyde dehydrogenase | Glycolaldehyde + H2O + NAD+ -> Glycolate + 2 H+ + NADH | cytosol | 1.2.1.21 | (ALDH3A1) or (ALDH9A1) or (ALDH1A2) or (ALDH3A2) or (ALDH3B2) or (ALDH1A2) or (ALDH3B1) or (ALDH1A1) or (ALDH1A2) or (ALDH7A1) or (ALDH1A3) | -
HPYRR2x: hydroxypyruvate reductase (NADH) | H+ + Hydroxypyruvate + NADH -> (S)-Glycerate + NAD+ | cytosol | - | (LDHC) or (LDHD) or (LDHB) or (LDHAL6A) or (LDHB and LDHA) or (LDHAL6B) or (LDHA) or (LDHD) or (LDHC) | -
HPYRRy: Hydroxypyruvate reductase (NADPH) | H+ + Hydroxypyruvate + NADPH -> (R)-Glycerate + NADP+ | cytosol | 1.1.1, 1.1.1.79, 1.1.1.81 | GRHPR | -
GLYCK2: glycerate kinase | ATP + (R)-Glycerate -> D-Glycerate 2-phosphate + ADP + H+ | cytosol | 2.7.1.165, 2.7.1.31 | - | -
KHK2: ketohexokinase (D-xylulose) | ATP + D-Xylulose -> ADP + H+ + D-Xylulose 1-phosphate | cytosol | - | (KHK) or (KHK) | -